Path2Models BMID000000141757: Toluene degradation
Organism: Lactobacillus salivarius (strain UCC118)
1 reaction and 2 genes.
The model assigns no subsystems; reactions are grouped by the KEGG pathway of their KEGG reaction, so a group may be only a fragment of its pathway. Arrows are two-way because the pipeline did not curate directions.

1. Aromatic alcohol:NAD+ oxidoreductase (MNXR987_i), EC 1.1.1.1, 1.1.1.245, 1.1.1.90
   H(+) + NADH(2-) + benzaldehyde ⇌ benzyl alcohol + NAD(+)  (intracellular)
   Genes: LSL_1748 or MetaCyc_GJDJ_1877_MONOMER

Genes: LSL_1748, MetaCyc_GJDJ_1877_MONOMER